KBase model GCF_000737575.1: Purine metabolism
Organism: Synechococcus sp. KORDI-49
33 reactions and 29 genes.
The model file names no subsystems; reactions are grouped by the subsystem or pathway that their identifiers have in BiGG, VMH, KEGG or MetaCyc, so a group may be only a fragment of its pathway.

1. guanosine-3',5'-bis(diphosphate) 3'-diphosphohydrolase, EC 3.1.7.2
   H2O + Guanosine 3',5'-bis(diphosphate) => PPi + GDP  (cytosol)
   Genes: KR49_RS07145
   KEGG R00336

2. ATP:AMP phosphotransferase, EC 2.7.4.3
   ATP + AMP + H+ <=> 2 ADP  (cytosol)
   Genes: KR49_RS10045
   KEGG R00127

3. 1-(5-Phospho-D-ribosyl)-5-amino-4-imidazolecarboxylate carboxy-lyase, EC 4.1.1.21
   H+ + 5'-Phosphoribosyl-4-carboxy-5-aminoimidazole => CO2 + AIR  (cytosol)
   Genes: (KR49_RS06985 and KR49_RS01455) or KR49_RS01455 or KR49_RS06985
   KEGG R04209

4. 2-(Formamido)-N1-(5-phosphoribosyl)acetamidine cyclo-ligase (ADP-forming), EC 6.3.3.1
   ATP + 5'-Phosphoribosylformylglycinamidine <=> ADP + Phosphate + H+ + AIR  (cytosol)
   Genes: KR49_RS10335
   KEGG R04208

5. rxn04457
   5-Hydroxy-2-oxo-4-ureido-2,5-dihydro-1H-imidazole-5-carboxylate => CO2 + (R)-Allantoin  (cytosol)
   KEGG R06605

6. AMP:diphosphate phospho-D-ribosyltransferase, EC 2.4.2.7, 2.4.2.8
   PRPP + Adenine => PPi + AMP + H+  (cytosol)
   Genes: KR49_RS03840
   KEGG R00190

7. 5-phosphoribosylamine:diphosphate phospho-alpha-D-ribosyltransferase (glutamate-amidating), EC 2.4.2.14
   H2O + L-Glutamine + PRPP => PPi + L-Glutamate + H+ + 5-Phosphoribosylamine  (cytosol)
   Genes: KR49_RS08170
   KEGG R01072

8. 5-Phospho-D-ribosylamine:glycine ligase (ADP-forming), EC 6.3.4.13
   ATP + Glycine + 5-Phosphoribosylamine => ADP + Phosphate + H+ + GAR  (cytosol)
   Genes: KR49_RS05400
   KEGG R04144

9. 10-Formyltetrahydrofolate:5'-phosphoribosylglycinamide formyltransferase, EC 2.1.2.2
   10-Formyltetrahydrofolate + GAR <=> H+ + Tetrahydrofolate + N-Formyl-GAR  (cytosol)
   Genes: KR49_RS01710
   KEGG R04325

10. 10-Formyltetrahydrofolate:5'-phosphoribosyl-5-amino-4-imidazolecarboxamide formyltransferase, EC 2.1.2.3
   10-Formyltetrahydrofolate + AICAR <=> Tetrahydrofolate + FAICAR  (cytosol)
   Genes: KR49_RS09390
   KEGG R04560

11. IMP 1,2-hydrolase (decyclizing), EC 2.1.2.3, 3.5.4.10
   H2O + IMP <=> FAICAR  (cytosol)
   Genes: KR49_RS09390
   KEGG R01127

12. 5'-Phosphoribosylformylglycinamide:L-glutamine amido-ligase (ADP-forming), EC 6.3.5.3
   H2O + ATP + L-Glutamine + N-Formyl-GAR => ADP + Phosphate + L-Glutamate + H+ + 5'-Phosphoribosylformylglycinamidine  (cytosol)
   Genes: KR49_RS08165 and KR49_RS03940 and KR49_RS03945
   KEGG R04463

13. ATP:GDP phosphotransferase, EC 2.7.4.6
   ATP + GDP <=> ADP + GTP  (cytosol)
   Genes: KR49_RS07370
   KEGG R00330

14. IMP:L-aspartate ligase (GDP-forming), EC 6.3.4.4
   GTP + L-Aspartate + IMP => Phosphate + GDP + 2 H+ + Adenylosuccinate  (cytosol)
   Genes: KR49_RS11610
   KEGG R01135

15. N6-(1,2-dicarboxyethyl)AMP AMP-lyase (fumarate-forming), EC 4.3.2.2
   Adenylosuccinate <=> AMP + Fumarate  (cytosol)
   Genes: KR49_RS05910
   KEGG R01083

16. 1-(5'-Phosphoribosyl)-5-amino-4-(N-succinocarboxamide)-imidazole AMP-lyase, EC 4.3.2.2
   SAICAR <=> H+ + Fumarate + AICAR  (cytosol)
   Genes: KR49_RS05910
   KEGG R04559

17. ATP:(d)GMP phosphotransferase, EC 2.7.4.12, 2.7.4.8
   ATP + H+ + dGMP <=> ADP + dGDP  (cytosol)
   Genes: KR49_RS11295
   KEGG R02090

18. ATP:dGDP phosphotransferase, EC 2.7.4.6
   ATP + dGDP <=> ADP + dGTP  (cytosol)
   Genes: KR49_RS07370
   KEGG R01857

19. 1-(5-Phosphoribosyl)-5-amino-4-carboxyimidazole:L-aspartate ligase (ADP-forming), EC 6.3.2.6
   ATP + L-Aspartate + 5'-Phosphoribosyl-4-carboxy-5-aminoimidazole => ADP + Phosphate + H+ + SAICAR  (cytosol)
   Genes: KR49_RS05390
   KEGG R04591

20. ATP:IDP phosphotransferase, EC 2.7.4.6
   ATP + IDP <=> ADP + ITP  (cytosol)
   Genes: KR49_RS07370
   KEGG R00722

21. ADPribose ribophosphohydrolase, EC 3.6.1.-, 3.6.1.13, 3.6.1.21
   H2O + ADPribose => AMP + 2 H+ + ribose-5-phosphate  (cytosol)
   Genes: KR49_RS09235
   KEGG R01054_C00117xC03736

22. ATP:sulfate adenylyltransferase, EC 2.7.7.4
   ATP + Sulfate <=> PPi + APS  (cytosol)
   Genes: KR49_RS09690
   KEGG R00529

23. ATP:adenylylsulfate 3'-phosphotransferase, EC 2.7.1.25
   ATP + APS <=> ADP + 3-phosphoadenylylsulfate + H+  (cytosol)
   Genes: KR49_RS06975
   KEGG R00509

24. ATP:GTP 3'-diphosphotransferase, EC 2.7.6.5
   ATP + GTP <=> AMP + 2 H+ + Guanosine 5'-triphosphate,3'-diphosphate  (cytosol)
   Genes: KR49_RS07145
   KEGG R00429

25. Urea amidohydrolase, EC 3.5.1.5
   H2O + 2 H+ + Urea => CO2 + 2 NH3  (cytosol)
   Genes: (KR49_RS07845 and KR49_RS07840 and KR49_RS07835) or (KR49_RS07830 and KR49_RS07820 and KR49_RS07825 and KR49_RS07815)
   KEGG R00131

26. ATP:dAMP phosphotransferase, EC 2.7.4.11, 2.7.4.3
   ATP + H+ + dAMP <=> ADP + dADP  (cytosol)
   Genes: KR49_RS10045
   KEGG R01547

27. ATP:dADP phosphotransferase, EC 2.7.4.6
   ATP + dADP <=> ADP + dATP  (cytosol)
   Genes: KR49_RS07370
   KEGG R01137

28. IMP:NAD+ oxidoreductase, EC 1.1.1.205
   H2O + NAD + IMP <=> NADH + H+ + XMP  (cytosol)
   Genes: KR49_RS04395
   KEGG R01130

29. Xanthosine-5'-phosphate:L-glutamine amido-ligase (AMP-forming), EC 6.3.5.2
   H2O + ATP + L-Glutamine + XMP => PPi + AMP + L-Glutamate + 3 H+ + GMP  (cytosol)
   KEGG R01231

30. ATP:GMP phosphotransferase, EC 2.7.4.8
   ATP + H+ + GMP <=> ADP + GDP  (cytosol)
   Genes: KR49_RS11295
   KEGG R00332

31. ATP:adenosine 5'-phosphotransferase, EC 2.7.1.20, 2.7.1.74
   ATP + Adenosine => ADP + AMP + H+  (cytosol)
   KEGG R00185

32. 2'-Deoxyadenosine 5'-triphosphate:oxydized-thioredoxin 2'-oxidoreductase, EC 1.17.4.2
   ATP + trdrd => H2O + dATP + trdox  (cytosol)
   KEGG R02014

33. 2'-Deoxyguanosine 5'-triphosphate:oxydized-thioredoxin 2'-oxidoreductase, EC 1.17.4.2
   GTP + trdrd => H2O + dGTP + trdox  (cytosol)
   KEGG R02020

Genes: KR49_RS05910, KR49_RS06975, KR49_RS07145, KR49_RS10045, KR49_RS06985, KR49_RS01455, KR49_RS03840, KR49_RS08170, KR49_RS07370, KR49_RS11610, KR49_RS11295, KR49_RS05390, KR49_RS09390, KR49_RS09235, KR49_RS05400, KR49_RS09690, KR49_RS07845, KR49_RS07840, KR49_RS07835, KR49_RS07830, KR49_RS07820, KR49_RS07825, KR49_RS07815, KR49_RS10335, KR49_RS04395, KR49_RS08165, KR49_RS03940, KR49_RS03945, KR49_RS01710